Fatty acid elongation in an organism or community that the file does not name
Subsystem of Escherichia_39 (cgj-tang/MAMBO_MCMC_run), a genome-scale metabolic model of an organism or community that the file does not name. It holds 18 reactions and 6 genes.
The model file names no subsystems; reactions are grouped by the subsystem or pathway that their identifiers have in BiGG, VMH, KEGG or MetaCyc, so a group may be only a fragment of its pathway.

- (S)-3-Hydroxytetradecanoyl-CoA ⇌ H2O + (2E)-Tetradecenoyl-CoA in the cytosol_0. (S)-3-Hydroxytetradecanoyl-CoA hydro-lyase (EC 4.2.1.17, 4.2.1.74), encoded by (kb|g.2943.peg.2826) or (kb|g.2943.peg.1208).
- Acetyl-CoA + Lauroyl-CoA ⇌ CoA + 3-Oxotetradecanoyl-CoA in the cytosol_0. Lauroyl-CoA:acetyl-CoA C-acyltransferase (EC 2.3.1.16), encoded by (kb|g.2943.peg.2970) or (kb|g.2943.peg.1078).
- NAD + (S)-3-Hydroxytetradecanoyl-CoA ⇌ NADH + H+ + 3-Oxotetradecanoyl-CoA in the cytosol_0. (S)-3-Hydroxytetradecanoyl-CoA:NAD+ oxidoreductase (EC 1.1.1.211, 1.1.1.35), encoded by unknown gene and ((kb|g.2943.peg.2826) or (kb|g.2943.peg.1208)).
- NAD + (S)-Hydroxydecanoyl-CoA ⇌ NADH + H+ + 3-Oxodecanoyl-CoA in the cytosol_0. (S)-Hydroxydecanoyl-CoA:NAD+ oxidoreductase (EC 1.1.1.211, 1.1.1.35), encoded by unknown gene and ((kb|g.2943.peg.2826) or (kb|g.2943.peg.1208)).
- Acetyl-CoA + Octanoyl-CoA ⇌ CoA + 3-Oxodecanoyl-CoA in the cytosol_0. Octanoyl-CoA:acetyl-CoA C-acyltransferase (EC 2.3.1.16), encoded by (kb|g.2943.peg.2970) or (kb|g.2943.peg.1078).
- (S)-Hydroxydecanoyl-CoA ⇌ H2O + (2E)-Decenoyl-CoA in the cytosol_0. (S)-Hydroxydecanoyl-CoA hydro-lyase (EC 4.2.1.17, 4.2.1.74), encoded by (kb|g.2943.peg.2826) or (kb|g.2943.peg.1208).
- (S)-3-Hydroxydodecanoyl-CoA ⇌ H2O + (2E)-Dodecenoyl-CoA in the cytosol_0. (S)-3-Hydroxydodecanoyl-CoA hydro-lyase (EC 4.2.1.17, 4.2.1.74), encoded by (kb|g.2943.peg.2826) or (kb|g.2943.peg.1208).
- Acetyl-CoA + Hexanoyl-CoA ⇌ CoA + 3-Oxooctanoyl-CoA in the cytosol_0. Hexanoyl-CoA:acetyl-CoA C-acyltransferase (EC 2.3.1.16), encoded by (kb|g.2943.peg.2970) or (kb|g.2943.peg.1078).
- NAD + (S)-Hydroxyoctanoyl-CoA ⇌ NADH + H+ + 3-Oxooctanoyl-CoA in the cytosol_0. (S)-Hydroxyoctanoyl-CoA:NAD+ oxidoreductase (EC 1.1.1.211, 1.1.1.35), encoded by unknown gene and ((kb|g.2943.peg.2826) or (kb|g.2943.peg.1208)).
- NAD + (S)-3-Hydroxyhexadecanoyl-CoA ⇌ NADH + H+ + 3-Oxopalmitoyl-CoA in the cytosol_0. (S)-3-Hydroxyhexadecanoyl-CoA:NAD+ oxidoreductase (EC 1.1.1.211, 1.1.1.35), encoded by unknown gene and ((kb|g.2943.peg.2826) or (kb|g.2943.peg.1208)).
- Acetyl-CoA + Myristoyl-CoA ⇌ CoA + 3-Oxopalmitoyl-CoA in the cytosol_0. myristoyl-CoA:acetylCoA C-myristoyltransferase (EC 2.3.1.155, 2.3.1.16), encoded by (kb|g.2943.peg.2970) or (kb|g.2943.peg.1078).
- NAD + (S)-3-Hydroxydodecanoyl-CoA ⇌ NADH + H+ + 3-Oxododecanoyl-CoA in the cytosol_0. (S)-3-Hydroxydodecanoyl-CoA:NAD+ oxidoreductase (EC 1.1.1.211, 1.1.1.35), encoded by unknown gene and ((kb|g.2943.peg.2826) or (kb|g.2943.peg.1208)).
- Acetyl-CoA + Decanoyl-CoA ⇌ CoA + 3-Oxododecanoyl-CoA in the cytosol_0. Decanoyl-CoA:acetyl-CoA C-acyltransferase (EC 2.3.1.16), encoded by (kb|g.2943.peg.2970) or (kb|g.2943.peg.1078).
- (S)-Hydroxyhexanoyl-CoA ⇌ H2O + (2E)-Hexenoyl-CoA in the cytosol_0. (S)-Hydroxyhexanoyl-CoA hydro-lyase (EC 4.2.1.-, 4.2.1.17, 4.2.1.74), encoded by (kb|g.2943.peg.2826) or (kb|g.2943.peg.1208).
- Acetyl-CoA + Butyryl-CoA ⇌ CoA + 3-Oxohexanoyl-CoA in the cytosol_0. Acetyl-CoA:acetyl-CoA C-acetyltransferase (EC 2.3.1.16, 2.3.1.9), encoded by ((kb|g.2943.peg.2970) or (kb|g.2943.peg.1078)) or ((kb|g.2943.peg.2970) or (kb|g.2943.peg.673) or (kb|g.2943.peg.717) or (kb|g.2943.peg.1078)).
- NAD + (S)-Hydroxyhexanoyl-CoA ⇌ NADH + H+ + 3-Oxohexanoyl-CoA in the cytosol_0. (S)-Hydroxyhexanoyl-CoA:NAD+ oxidoreductase (EC 1.1.1.211, 1.1.1.35), encoded by unknown gene and ((kb|g.2943.peg.2826) or (kb|g.2943.peg.1208)).
- (S)-3-Hydroxyhexadecanoyl-CoA ⇌ H2O + (2E)-Hexadecenoyl-CoA in the cytosol_0. (S)-3-Hydroxyhexadecanoyl-CoA hydro-lyase (EC 4.2.1.17, 4.2.1.74), encoded by (kb|g.2943.peg.2826) or (kb|g.2943.peg.1208).
- (S)-Hydroxyoctanoyl-CoA ⇌ H2O + (2E)-Octenoyl-CoA in the cytosol_0. (S)-Hydroxyoctanoyl-CoA hydro-lyase (EC 4.2.1.17, 4.2.1.74), encoded by (kb|g.2943.peg.2826) or (kb|g.2943.peg.1208).

Genes: kb|g.2943.peg.2826, kb|g.2943.peg.1208, kb|g.2943.peg.2970, kb|g.2943.peg.1078, kb|g.2943.peg.673, kb|g.2943.peg.717